iAH991 (opencobra/cobratoolbox): Spermidine and Putrescine Biosynthesis
Organism: Bacteroides thetaiotaomicron VPI-5482
5 reactions and 3 genes.

- H2O + 2 H+ + N-Carbamoylputrescine => CO2 + Ammonium + Putrescine in the cytosol. N-Carbamoylputrescine amidase, encoded by BT_0875.
- NADPH + L-Aspartate 4-semialdehyde + Putrescine <=> H2O + NADP+ + Carboxyspermidine in the cytosol. carboxyspermidine:NADP+ oxidoreductase (EC 1.5.1.43), no gene assigned.
- 2 H+ + Carboxyspermidine => CO2 + Spermidine in the cytosol. carboxyspermidine decarboxylase (EC 4.1.1, 4.1.1.96), encoded by BT_0674.
- Acetyl-CoA + Spermidine => H+ + CoA + N1-Acetylspermidine in the cytosol. Spermidine acetyltransferase (EC 2.3.1.57), encoded by BT_1079.
- Acetyl-CoA + Spermidine => H+ + CoA + N8-Acetylspermidine in the cytosol. Spermidine acetyltransferase (N8) (EC 2.3.1.57, 2.6.1.29), encoded by BT_1079.